# Glycerolipid metabolism - Pseudoalteromonas maricaloris SCSIO 43202
KEGG pathway pfli00561
Organism: Pseudoalteromonas maricaloris SCSIO 43202 (Prokaryotes > Bacteria > other Gammaproteobacteria > Pseudoalteromonas)
The steps and any description are KEGG's general ones. This genome's genes are matched to them by orthology.
Class: Metabolism > Lipid metabolism

## Acylglycerol degradation (module M00098, partly present)
1) Triacylglycerol => 1,2-Diacyl-sn-glycerol. Triacylglycerol + H2O <=> 1,2-Diacyl-sn-glycerol + Fatty acid (R02250, EC 3.1.1.3). Catalysed by triacylglycerol lipase: CTT31_22405.
2) 1,2-Diacyl-sn-glycerol => 1-Acylglycerol. 1,2-Diacyl-sn-glycerol + H2O <=> 1-Acylglycerol + Fatty acid (R02687, EC 3.1.1.3). Catalysed by triacylglycerol lipase: CTT31_22405.
3) 1-Acylglycerol => Glycerol. Reaction R01351. No gene is listed for this step.

## Further reactions
  sn-Glycerol 3-phosphate => 1-Acyl-sn-glycerol 3-phosphate. sn-Glycerol 3-phosphate + Acyl-CoA <=> 1-Acyl-sn-glycerol 3-phosphate + CoA (R00851, EC 2.3.1.15). Catalysed by glycerol-3-phosphate O-acyltransferase: CTT31_01115.
  1-Acyl-sn-glycerol 3-phosphate => Phosphatidate. Phosphatidate + CoA <=> 1-Acyl-sn-glycerol 3-phosphate + Acyl-CoA (R02241, EC 2.3.1.51). Catalysed by 1-acyl-sn-glycerol-3-phosphate acyltransferase: CTT31_15485.
  Acyl phosphate + sn-Glycerol 3-phosphate => 1-Acyl-sn-glycerol 3-phosphate. Acyl phosphate + sn-Glycerol 3-phosphate <=> 1-Acyl-sn-glycerol 3-phosphate + Orthophosphate (R12241, EC 2.3.1.275). Catalysed by acyl phosphate:glycerol-3-phosphate acyltransferase: CTT31_14665.
  1,2-Diacyl-sn-glycerol => Phosphatidate. ATP + 1,2-Diacyl-sn-glycerol <=> ADP + Phosphatidate (R02240, EC 2.7.1.107). Catalysed by diacylglycerol kinase (ATP): CTT31_10520, CTT31_14635.
  D-Glycerate => 3-Phospho-D-glycerate. ATP + D-Glycerate <=> ADP + 3-Phospho-D-glycerate (R01514, EC 2.7.1.31). Catalysed by D-glycerate 3-kinase: CTT31_19465.
  Acyl-[acyl-carrier protein] => Acyl phosphate. Acyl-[acyl-carrier protein] + Orthophosphate <=> Acyl phosphate + Acyl-carrier protein (R12240, EC 2.3.1.274). Catalysed by phosphate acyltransferase: CTT31_10280.
